Glycine and Serine Metabolism in an organism or community that the file does not name
Subsystem of SRR9205693.asm1 (Gibbons-Lab/2021_microbiome_course_data), a genome-scale metabolic model of an organism or community that the file does not name. It holds 13 reactions and 15 genes.
The model file names no subsystems; reactions are grouped by the subsystem or pathway that their identifiers have in BiGG, VMH, KEGG or MetaCyc, so a group may be only a fragment of its pathway.

1. (S)-alpha-hydroxyglutarate dehydrogenase, EC 1.1.1.272, 1.1.1.399
   (S)-2-Hydroxyglutarate + Nicotinamide adenine dinucleotide ⇌ 2-Oxoglutarate + H+ + Nicotinamide adenine dinucleotide - reduced  (cytosol)
   Genes: k141_26_182

2. D-serine dehydrogenase
   Nicotinamide adenine dinucleotide phosphate + D-Serine ⇌ 2-Aminomalonate semialdehyde + H+ + Nicotinamide adenine dinucleotide phosphate - reduced  (cytosol)
   Genes: k141_47_402

3. L-serine dehydrogenase, EC 1.1.1.276
   Nicotinamide adenine dinucleotide phosphate + L-Serine ⇌ 2-Aminomalonate semialdehyde + H+ + Nicotinamide adenine dinucleotide phosphate - reduced  (cytosol)
   Genes: k141_47_402

4. Homoserine dehydrogenase  NADH   irreversible, EC 1.1.1.3
   L-Aspartate 4-semialdehyde + H+ + Nicotinamide adenine dinucleotide - reduced → L-Homoserine + Nicotinamide adenine dinucleotide  (cytosol)
   Genes: k141_39_128

5. Phosphoglycerate dehydrogenase, EC 1.1.1.95
   3-Phospho-D-glycerate + Nicotinamide adenine dinucleotide → 3-Phosphohydroxypyruvate + H+ + Nicotinamide adenine dinucleotide - reduced  (cytosol)
   Genes: k141_26_182 or k141_39_117 or k141_39_159 or k141_63_55

6. Phosphoserine transaminase, EC 2.6.1.52
   3-Phosphohydroxypyruvate + L-Glutamate → 2-Oxoglutarate + O-Phospho-L-serine  (cytosol)
   Genes: k141_39_160

7. Phosphoserine phosphatase (L-serine), EC 3.1.3.3
   H2O + O-Phospho-L-serine → Phosphate + L-Serine  (cytosol)
   Genes: k141_39_218

8. Glycine hydroxymethyltransferase, reversible, EC 2.1.2.1
   L-Serine + 5,6,7,8-Tetrahydrofolate ⇌ Glycine + H2O + 5,10-Methylenetetrahydrofolate  (cytosol)
   Genes: k141_50_58

9. Glycine C-acetyltransferase, EC 2.3.1.29, 2.3.1.37
   Acetyl-CoA + Glycine ⇌ L-2-Amino-3-oxobutanoate + Coenzyme A  (cytosol)
   Genes: k141_47_70

10. L-serine deaminase, EC 4.3.1.15, 4.3.1.17, 4.3.1.19
   L-Serine → Ammonium + Pyruvate  (cytosol)
   Genes: k141_26_159 or k141_61_434

11. Phospho-L-serine phosphatase (periplasmic), EC 3.1.3.3
   H2O + O-Phospho-L-serine → Phosphate + L-Serine  (periplasm)
   Genes: k141_66_44

12. D-serine deaminase, EC 4.3.1.18
   D-Serine → Ammonium + Pyruvate  (cytosol)
   Genes: k141_26_159

13. L-threonine dehydrogenase, EC 1.1.1.103
   Nicotinamide adenine dinucleotide + L-Threonine → L-2-Amino-3-oxobutanoate + H+ + Nicotinamide adenine dinucleotide - reduced  (cytosol)
   Genes: k141_47_212 or k141_61_245

Genes: k141_26_182, k141_47_402, k141_50_58, k141_47_70, k141_39_128, k141_39_117, k141_39_159, k141_63_55, k141_39_160, k141_39_218, k141_66_44, k141_26_159, k141_61_434, k141_47_212, k141_61_245